Cardiolipin Biosynthesis CL(13:0/i-13:0/20:0/25:0) (SMP0197125)

Organism: Homo sapiens
Category: Metabolite Pathway / Metabolic

Description
Cardiolipin (CL) is an important component of the inner mitochondrial membrane where it constitutes about 20% of the total lipid composition. It is essential for the optimal function of numerous enzymes that are involved in mitochondrial energy metabolism (Wikipedia). Cardiolipin biosynthesis occurs mainly in the mitochondria, but there also exists an alternative synthesis route for CDP-diacylglycerol that takes place in the endoplasmic reticulum. This second route may supplement this pathway. All membrane-localized enzymes are coloured dark green in the image. First, dihydroxyacetone phosphate (or glycerone phosphate) from glycolysis is used by the cytosolic enzyme glycerol-3-phosphate dehydrogenase [NAD(+)] to synthesize sn-glycerol 3-phosphate. Second, the mitochondrial outer membrane enzyme glycerol-3-phosphate acyltransferase esterifies an acyl-group to the sn-1 position of sn-glycerol 3-phosphate to form 1-acyl-sn-glycerol 3-phosphate (lysophosphatidic acid or LPA). Third, the enzyme 1-acyl-sn-glycerol-3-phosphate acyltransferase converts LPA into phosphatidic acid (PA or 1,2-diacyl-sn-glycerol 3-phosphate) by esterifying an acyl-group to the sn-2 position of the glycerol backbone. PA is then transferred to the inner mitochondrial membrane to continue cardiolipin synthesis. Fourth, magnesium-dependent phosphatidate cytidylyltransferase catalyzes the conversion of PA into CDP-diacylglycerol. Fifth, CDP-diacylglycerol--glycerol-3-phosphate 3-phosphatidyltransferase synthesizes phosphatidylglycerophosphate (PGP). Sixth, phosphatidylglycerophosphatase and protein-tyrosine phosphatase dephosphorylates PGP to form phosphatidylglycerol (PG). Last, cardiolipin synthase catalyzes the synthesis of cardiolipin by transferring a phosphatidyl group from a second CDP-diacylglycerol to PG. It requires a divalent metal cation cofactor.

Reactions among these elements
1. Dihydroxyacetone phosphate + NADH => Glycerol 3-phosphate + NAD; catalyst: Glycerol-3-phosphate dehydrogenase [NAD(+)], cytoplasmic (GPD1)

Proteins
Glycerol-3-phosphate dehydrogenase [NAD(+)], cytoplasmic (GPD1, P21695); 1-Acyl-sn-glycerol-3-phosphate acyltransferase epsilon (AGPAT5, Q9NUQ2); Phosphatidate cytidylyltransferase 2 (CDS2, O95674); CDP-diacylglycerol--glycerol-3-phosphate 3-phosphatidyltransferase, mitochondrial (PGS1, Q32NB8); Phosphatidylglycerophosphatase and protein-tyrosine phosphatase 1 (PTPMT1, Q8WUK0); Cardiolipin synthase (CRLS1, Q9UJA2); Glycerol-3-phosphate acyltransferase

Genes in the diagram
GPAM

Metabolites
CDP-DG(20:0/25:0); Coenzyme A; Cytidine monophosphate; Cytidine triphosphate; Dihydroxyacetone phosphate; Glycerol 3-phosphate; Hydrogen Ion; Isotridecanoyl-CoA; NAD; NADH; PG(16:0/16:0); Phosphate; Pyrophosphate; Tridecanoyl-CoA; Water

References
PMID 16678169, PMID 21173190, PMID 22409430, PMID 16460752, PMID 24549054, PMID 7772607, PMID 14702039, PMID 17974005